Transport, extracellular in Subdoligranulum variabile DSM 15176
Subsystem of AGORA 1.03 Subdoligranulum variabile DSM 15176, a genome-scale metabolic model of Subdoligranulum variabile DSM 15176. It holds 125 reactions and 188 genes.

- (S)-propane-1,2-diol [extracellular space] <=> (S)-propane-1,2-diol [cytosol]. S-Propane-1,2-diol facilitated transport, no gene assigned.
- acetaldehyde [extracellular space] <=> acetaldehyde [cytosol]. Acetaldehyde Reversible Transport, no gene assigned.
- N-acetyl-D-glucosamine [extracellular space] + Phosphoenolpyruvate [cytosol] => N-acetyl-D-glucosamine 6-phosphate(2-) [cytosol] + pyruvate [cytosol]. N-Acetyl-D-glucosamine transport via PEP:Pyr PTS, encoded by (411471.5.peg.1465 and 411471.5.peg.1688 and 411471.5.peg.1689) or (411471.5.peg.1465 and 411471.5.peg.1688 and 411471.5.peg.1689 and 411471.5.peg.358 and 411471.5.peg.4070 and 411471.5.peg.4518 and 411471.5.peg.4745 and 411471.5.peg.4746) or (411471.5.peg.1688 and 411471.5.peg.1689 and 411471.5.peg.4518) or (411471.5.peg.4518 and 411471.5.peg.4745 and 411471.5.peg.4746).
- acetate [extracellular space] + H+ [extracellular space] <=> acetate [cytosol] + H+ [cytosol]. Acetate Reversible Transport via Proton Symport, no gene assigned.
- Adenosylcobalamin [extracellular space] + ATP [cytosol] + H2O [cytosol] => Adenosylcobalamin [cytosol] + ADP [cytosol] + H+ [cytosol] + phosphate [cytosol]. Adenosylcobalamin transport via ABC system, encoded by (411471.5.peg.1016 and 411471.5.peg.1017 and 411471.5.peg.1018 and 411471.5.peg.106 and 411471.5.peg.4189 and 411471.5.peg.4190) or (411471.5.peg.1016 and 411471.5.peg.1017 and 411471.5.peg.1018 and 411471.5.peg.106 and 411471.5.peg.4189 and 411471.5.peg.4190 and 411471.5.peg.4191 and 411471.5.peg.5670) or (411471.5.peg.4189 and 411471.5.peg.4190 and 411471.5.peg.4191).
- L-alanyl-L-aspartate [extracellular space] + ATP [cytosol] + H2O [cytosol] => ADP [cytosol] + L-alanyl-L-aspartate [cytosol] + H+ [cytosol] + phosphate [cytosol]. L-alanyl-L-aspartate transport via ABC system, encoded by (411471.5.peg.2006 and 411471.5.peg.2007 and 411471.5.peg.2008 and 411471.5.peg.2009) or (411471.5.peg.5431 and 411471.5.peg.5432 and 411471.5.peg.5433 and 411471.5.peg.5434).
- L-alanyl-L-glutamine [extracellular space] + ATP [cytosol] + H2O [cytosol] => ADP [cytosol] + L-alanyl-L-glutamine [cytosol] + H+ [cytosol] + phosphate [cytosol]. L-alanyl-L-glutamine transport via ABC system, encoded by (411471.5.peg.2006 and 411471.5.peg.2007 and 411471.5.peg.2008 and 411471.5.peg.2009) or (411471.5.peg.5431 and 411471.5.peg.5432 and 411471.5.peg.5433 and 411471.5.peg.5434).
- L-alanyl-L-glutamate [extracellular space] + ATP [cytosol] + H2O [cytosol] => ADP [cytosol] + L-alanyl-L-glutamate [cytosol] + H+ [cytosol] + phosphate [cytosol]. L-alanyl-L-glutamate transport via ABC system, encoded by (411471.5.peg.2006 and 411471.5.peg.2007 and 411471.5.peg.2008 and 411471.5.peg.2009) or (411471.5.peg.5431 and 411471.5.peg.5432 and 411471.5.peg.5433 and 411471.5.peg.5434).
- L-alanylglycine [extracellular space] + ATP [cytosol] + H2O [cytosol] => ADP [cytosol] + L-alanylglycine [cytosol] + H+ [cytosol] + phosphate [cytosol]. L-alanylglycine transport via ABC system, encoded by (411471.5.peg.2006 and 411471.5.peg.2007 and 411471.5.peg.2008 and 411471.5.peg.2009) or (411471.5.peg.5431 and 411471.5.peg.5432 and 411471.5.peg.5433 and 411471.5.peg.5434).
- L-alanyl-L-histidine [extracellular space] + ATP [cytosol] + H2O [cytosol] => ADP [cytosol] + L-alanyl-L-histidine [cytosol] + H+ [cytosol] + phosphate [cytosol]. L-alanyl-L-histidine transport via ABC system, encoded by (411471.5.peg.2006 and 411471.5.peg.2007 and 411471.5.peg.2008 and 411471.5.peg.2009) or (411471.5.peg.5431 and 411471.5.peg.5432 and 411471.5.peg.5433 and 411471.5.peg.5434).
- L-alanyl-L-leucine [extracellular space] + ATP [cytosol] + H2O [cytosol] => ADP [cytosol] + L-alanyl-L-leucine [cytosol] + H+ [cytosol] + phosphate [cytosol]. L-alanyl-L-leucine transport via ABC system, encoded by (411471.5.peg.2006 and 411471.5.peg.2007 and 411471.5.peg.2008 and 411471.5.peg.2009) or (411471.5.peg.5431 and 411471.5.peg.5432 and 411471.5.peg.5433 and 411471.5.peg.5434).
- L-alanyl-L-threonine [extracellular space] + ATP [cytosol] + H2O [cytosol] => ADP [cytosol] + L-alanyl-L-threonine [cytosol] + H+ [cytosol] + phosphate [cytosol]. L-alanyl-L-threonine transport via ABC system, encoded by (411471.5.peg.2006 and 411471.5.peg.2007 and 411471.5.peg.2008 and 411471.5.peg.2009) or (411471.5.peg.5431 and 411471.5.peg.5432 and 411471.5.peg.5433 and 411471.5.peg.5434).
- L-alanine [extracellular space] + H+ [extracellular space] <=> L-alanine [cytosol] + H+ [cytosol]. L-Alanine Reversible Transport via Proton Symport, encoded by 411471.5.peg.1809 or 411471.5.peg.4889.
- Arbutin [extracellular space] + Phosphoenolpyruvate [cytosol] => Arbutin 6-phosphate [cytosol] + pyruvate [cytosol]. arbutin transport via PEP:Pyr PTS, encoded by 411471.5.peg.1692 or 411471.5.peg.1692 or 411471.5.peg.1692 or 411471.5.peg.2187 or 411471.5.peg.2187 or 411471.5.peg.2187 or 411471.5.peg.238 or 411471.5.peg.238 or 411471.5.peg.238 or 411471.5.peg.4749 or 411471.5.peg.4749 or 411471.5.peg.4749 or 411471.5.peg.5127 or 411471.5.peg.5127 or 411471.5.peg.5127 or 411471.5.peg.5536 or 411471.5.peg.5536 or 411471.5.peg.5536.
- L-arabinose [extracellular space] + ATP [cytosol] + H2O [cytosol] => ADP [cytosol] + L-arabinose [cytosol] + H+ [cytosol] + phosphate [cytosol]. L-arabinose transport via ABC system (EC 3.6.3.17), encoded by (411471.5.peg.1117 and 411471.5.peg.1118 and 411471.5.peg.1119) or (411471.5.peg.1131 and 411471.5.peg.1132) or (411471.5.peg.1131 and 411471.5.peg.1132 and 411471.5.peg.5085 and 411471.5.peg.5854 and 411471.5.peg.961) or (411471.5.peg.1131 and 411471.5.peg.5854 and 411471.5.peg.5855 and 411471.5.peg.961) or 411471.5.peg.1305 or 411471.5.peg.2344 or 411471.5.peg.3079 or 411471.5.peg.4378 or (411471.5.peg.5085 and 411471.5.peg.5854) or (411471.5.peg.5838 and 411471.5.peg.5839 and 411471.5.peg.5842) or (411471.5.peg.5854 and 411471.5.peg.5855).
- L-asparagine [extracellular space] + H+ [extracellular space] <=> L-asparagine [cytosol] + H+ [cytosol]. L-asparagine reversible transport via proton symport, no gene assigned.
- L-aspartate(1-) [extracellular space] + H+ [extracellular space] <=> L-aspartate(1-) [cytosol] + H+ [cytosol]. L-aspartate reversible transport via proton symport, no gene assigned.
- butyrate [extracellular space] + H+ [extracellular space] <=> butyrate [cytosol] + H+ [cytosol]. Butyrate Transport via Proton Symport, Reversible, no gene assigned.
- ATP [cytosol] + calcium(2+) [extracellular space] + H2O [cytosol] => ADP [cytosol] + calcium(2+) [cytosol] + H+ [cytosol] + phosphate [cytosol]. calcium transport via ABC system (EC 3.6.3, 3.6.3.8), no gene assigned.
- ATP [cytosol] + Cob(I)alamin [extracellular space] + H2O [cytosol] => ADP [cytosol] + Cob(I)alamin [cytosol] + H+ [cytosol] + phosphate [cytosol]. Cob(1)alamin transport via ABC system (EC 3.6.3.33), encoded by (411471.5.peg.1016 and 411471.5.peg.1017 and 411471.5.peg.1018 and 411471.5.peg.106 and 411471.5.peg.4189 and 411471.5.peg.4190) or (411471.5.peg.1016 and 411471.5.peg.1017 and 411471.5.peg.1018 and 411471.5.peg.106 and 411471.5.peg.4189 and 411471.5.peg.4190 and 411471.5.peg.4191 and 411471.5.peg.5670) or (411471.5.peg.4189 and 411471.5.peg.4190 and 411471.5.peg.4191).
- ATP [cytosol] + Cob(II)alamin [extracellular space] + H2O [cytosol] => ADP [cytosol] + Cob(II)alamin [cytosol] + H+ [cytosol] + phosphate [cytosol]. Cob(II)alamin transport via ABC system, encoded by (411471.5.peg.1016 and 411471.5.peg.1017 and 411471.5.peg.1018 and 411471.5.peg.106 and 411471.5.peg.4189 and 411471.5.peg.4190) or (411471.5.peg.1016 and 411471.5.peg.1017 and 411471.5.peg.1018 and 411471.5.peg.106 and 411471.5.peg.4189 and 411471.5.peg.4190 and 411471.5.peg.4191 and 411471.5.peg.5670) or (411471.5.peg.4189 and 411471.5.peg.4190 and 411471.5.peg.4191).
- ATP [cytosol] + Cadmium [cytosol] + H2O [cytosol] => ADP [cytosol] + Cadmium [extracellular space] + H+ [cytosol] + phosphate [cytosol]. cadmium transport out via ABC system (EC 3.6.3.3, 3.6.3.46), encoded by 411471.5.peg.1680 or 411471.5.peg.1942 or 411471.5.peg.4737 or 411471.5.peg.5230.
- ATP [cytosol] + cellobiose [extracellular space] + H2O [cytosol] => ADP [cytosol] + cellobiose [cytosol] + H+ [cytosol] + phosphate [cytosol]. Cellobiose transport via ATP transporter, no gene assigned.
- ATP [cytosol] + L-cysteinylglycine [extracellular space] + H2O [cytosol] => ADP [cytosol] + L-cysteinylglycine [cytosol] + H+ [cytosol] + phosphate [cytosol]. L-cysteinylglycine transport via ABC system, encoded by (411471.5.peg.2006 and 411471.5.peg.2007 and 411471.5.peg.2008 and 411471.5.peg.2009) or (411471.5.peg.5431 and 411471.5.peg.5432 and 411471.5.peg.5433 and 411471.5.peg.5434).
- CO2 [extracellular space] <=> CO2 [cytosol]. CO2 Transporter via Diffusion, no gene assigned.
- L-cysteine [extracellular space] + H+ [extracellular space] <=> L-cysteine [cytosol] + H+ [cytosol]. L-cysteine reversible transport via proton symport, no gene assigned.
- ATP [cytosol] + Co2+ [extracellular space] + H2O [cytosol] => ADP [cytosol] + Co2+ [cytosol] + H+ [cytosol] + phosphate [cytosol]. Cobalt transport via ABC system, no gene assigned.
- D-alanine [extracellular space] + H+ [extracellular space] <=> D-alanine [cytosol] + H+ [cytosol]. D-Alanine Transport via Proton Symport, encoded by 411471.5.peg.1809 or 411471.5.peg.4889.
- meso-2,6-Diaminoheptanedioate [extracellular space] + ATP [cytosol] + H2O [cytosol] => meso-2,6-Diaminoheptanedioate [cytosol] + ADP [cytosol] + H+ [cytosol] + phosphate [cytosol]. M-diaminopimelic acid ABC transport, no gene assigned.
- ATP [cytosol] + 2-deoxy-D-ribose [extracellular space] + H2O [cytosol] => ADP [cytosol] + 2-deoxy-D-ribose [cytosol] + H+ [cytosol] + phosphate [cytosol]. Deoxyribose transport via ABC system, encoded by 411471.5.peg.1041 or 411471.5.peg.2103 or (411471.5.peg.2125 and 411471.5.peg.2126 and 411471.5.peg.2127) or 411471.5.peg.4214 or (411471.5.peg.5312 and 411471.5.peg.5313 and 411471.5.peg.5314) or 411471.5.peg.5337.
- H+ [extracellular space] + (R)-lactate [extracellular space] <=> H+ [cytosol] + (R)-lactate [cytosol]. D-Lactate Transport via Proton Symport, no gene assigned.
- ethanol [extracellular space] <=> ethanol [cytosol]. Ethanol Reversible Transport, no gene assigned.
- ATP [cytosol] + Fe2+ [extracellular space] + H2O [cytosol] => ADP [cytosol] + Fe2+ [cytosol] + H+ [cytosol] + phosphate [cytosol]. iron (II) transport via ABC system, encoded by 411471.5.peg.2268 or 411471.5.peg.3004 or 411471.5.peg.5001 or 411471.5.peg.888.
- ATP [cytosol] + Fe3+ [extracellular space] + H2O [cytosol] => ADP [cytosol] + Fe3+ [cytosol] + H+ [cytosol] + phosphate [cytosol]. iron (III) transport via ABC system (EC 3.6.3.30), no gene assigned.
- Formate [extracellular space] + H+ [extracellular space] <=> Formate [cytosol] + H+ [cytosol]. formate transport in via proton symport, no gene assigned.
- D-Fructose [extracellular space] + Phosphoenolpyruvate [cytosol] => D-Fructose 1-phosphate [cytosol] + pyruvate [cytosol]. D-fructose transport via PEP:Pyr PTS, encoded by 411471.5.peg.1837 or 411471.5.peg.1837 or 411471.5.peg.1837 or 411471.5.peg.3789 or 411471.5.peg.3789 or 411471.5.peg.3789 or 411471.5.peg.4821 or 411471.5.peg.4821 or 411471.5.peg.4821 or 411471.5.peg.641 or 411471.5.peg.641 or 411471.5.peg.641.
- 2 L-fucose [extracellular space] + H+ [extracellular space] <=> 2 L-fucose [cytosol] + H+ [cytosol]. L-fucose transport via proton symport (2 per proton), no gene assigned.
- Fumarate [extracellular space] + H+ [extracellular space] <=> Fumarate [cytosol] + H+ [cytosol]. fumarate reversible transport via symport, encoded by (411471.5.peg.1906 and 411471.5.peg.3028) or 411471.5.peg.2293 or 411471.5.peg.4963.
- ATP [cytosol] + D-Galactose [extracellular space] + H2O [cytosol] => ADP [cytosol] + D-Galactose [cytosol] + H+ [cytosol] + phosphate [cytosol]. D-galactose transport via ABC system (EC 3.6.3.17), encoded by (411471.5.peg.3720 and 411471.5.peg.3721) or (411471.5.peg.710 and 411471.5.peg.711).
- ATP [cytosol] + D-glucose [extracellular space] + H2O [cytosol] => ADP [cytosol] + D-glucose [cytosol] + H+ [cytosol] + phosphate [cytosol]. D-glucose transport via ABC system (EC 3.6.3.17), encoded by (411471.5.peg.1131 and 411471.5.peg.1132) or (411471.5.peg.1131 and 411471.5.peg.1132 and 411471.5.peg.5085 and 411471.5.peg.5854 and 411471.5.peg.961) or (411471.5.peg.1131 and 411471.5.peg.5854 and 411471.5.peg.5855 and 411471.5.peg.961) or 411471.5.peg.1305 or 411471.5.peg.2344 or 411471.5.peg.3079 or 411471.5.peg.4378 or (411471.5.peg.5085 and 411471.5.peg.5854) or (411471.5.peg.5854 and 411471.5.peg.5855).
- D-glucose [extracellular space] + Phosphoenolpyruvate [cytosol] => D-Glucose 6-phosphate [cytosol] + pyruvate [cytosol]. D-glucose transport via PEP:Pyr PTS, encoded by 411471.5.peg.115 or 411471.5.peg.115 or (411471.5.peg.115 and 411471.5.peg.1526) or (411471.5.peg.115 and 411471.5.peg.1526) or (411471.5.peg.115 and 411471.5.peg.4579) or (411471.5.peg.115 and 411471.5.peg.4579) or (411471.5.peg.115 and 411471.5.peg.5660) or (411471.5.peg.115 and 411471.5.peg.5660) or (411471.5.peg.115 and 411471.5.peg.5660) or (411471.5.peg.115 and 411471.5.peg.5660) or (411471.5.peg.1526 and 411471.5.peg.5660) or (411471.5.peg.1526 and 411471.5.peg.5660) or 411471.5.peg.2092 or (411471.5.peg.4579 and 411471.5.peg.5660) or (411471.5.peg.4579 and 411471.5.peg.5660) or 411471.5.peg.5348 or 411471.5.peg.5660 or 411471.5.peg.5660.
- L-glutamine [extracellular space] + H+ [extracellular space] <=> L-glutamine [cytosol] + H+ [cytosol]. L-glutamine reversible transport via proton symport, no gene assigned.
- L-glutamate(1-) [extracellular space] + H+ [extracellular space] <=> L-glutamate(1-) [cytosol] + H+ [cytosol]. L-glutamate transport via proton symport, reversible, no gene assigned.
- ATP [cytosol] + Glycyl-L-asparagine [extracellular space] + H2O [cytosol] => ADP [cytosol] + Glycyl-L-asparagine [cytosol] + H+ [cytosol] + phosphate [cytosol]. Glycyl-L-asparagine transport via ABC system, encoded by (411471.5.peg.2006 and 411471.5.peg.2007 and 411471.5.peg.2008 and 411471.5.peg.2009) or (411471.5.peg.5431 and 411471.5.peg.5432 and 411471.5.peg.5433 and 411471.5.peg.5434).
- ATP [cytosol] + Glycyl-L-aspartate [extracellular space] + H2O [cytosol] => ADP [cytosol] + Glycyl-L-aspartate [cytosol] + H+ [cytosol] + phosphate [cytosol]. Glycyl-L-aspartate transport via ABC system, encoded by (411471.5.peg.2006 and 411471.5.peg.2007 and 411471.5.peg.2008 and 411471.5.peg.2009) or (411471.5.peg.5431 and 411471.5.peg.5432 and 411471.5.peg.5433 and 411471.5.peg.5434).
- ATP [cytosol] + Glycerol 3-phosphate [extracellular space] + H2O [cytosol] => ADP [cytosol] + Glycerol 3-phosphate [cytosol] + H+ [cytosol] + phosphate [cytosol]. sn-Glycerol 3-phosphate transport via ABC system (EC 3.6.3.20), encoded by 411471.5.peg.1866 or (411471.5.peg.2309 and 411471.5.peg.2310) or 411471.5.peg.2347 or (411471.5.peg.3044 and 411471.5.peg.3045) or 411471.5.peg.3082 or 411471.5.peg.4923.
- ATP [cytosol] + Gly-Cys [extracellular space] + H2O [cytosol] => ADP [cytosol] + Gly-Cys [cytosol] + H+ [cytosol] + phosphate [cytosol]. Gly-Cys ABC transporter, encoded by (411471.5.peg.2006 and 411471.5.peg.2007 and 411471.5.peg.2008 and 411471.5.peg.2009) or (411471.5.peg.5431 and 411471.5.peg.5432 and 411471.5.peg.5433 and 411471.5.peg.5434).
- ATP [cytosol] + Glycyl-L-glutamine [extracellular space] + H2O [cytosol] => ADP [cytosol] + Glycyl-L-glutamine [cytosol] + H+ [cytosol] + phosphate [cytosol]. Glycyl-L-glutamine transport via ABC system, encoded by (411471.5.peg.2006 and 411471.5.peg.2007 and 411471.5.peg.2008 and 411471.5.peg.2009) or (411471.5.peg.5431 and 411471.5.peg.5432 and 411471.5.peg.5433 and 411471.5.peg.5434).
- ATP [cytosol] + Glycyl-L-glutamate [extracellular space] + H2O [cytosol] => ADP [cytosol] + Glycyl-L-glutamate [cytosol] + H+ [cytosol] + phosphate [cytosol]. Glycyl-L-glutamate transport via ABC system, encoded by (411471.5.peg.2006 and 411471.5.peg.2007 and 411471.5.peg.2008 and 411471.5.peg.2009) or (411471.5.peg.5431 and 411471.5.peg.5432 and 411471.5.peg.5433 and 411471.5.peg.5434).
- Glycylleucine [extracellular space] + H+ [extracellular space] => Glycylleucine [cytosol] + H+ [cytosol]. Transport of Glycylleucine by the Apical Pept1 Amino Acid Transporters, encoded by (411471.5.peg.2006 and 411471.5.peg.2007 and 411471.5.peg.2008 and 411471.5.peg.2009) or (411471.5.peg.5431 and 411471.5.peg.5432 and 411471.5.peg.5433 and 411471.5.peg.5434).
- ATP [cytosol] + Glycyl-L-methionine [extracellular space] + H2O [cytosol] => ADP [cytosol] + Glycyl-L-methionine [cytosol] + H+ [cytosol] + phosphate [cytosol]. Glycyl-L-methionine transport via ABC system, encoded by (411471.5.peg.2006 and 411471.5.peg.2007 and 411471.5.peg.2008 and 411471.5.peg.2009) or (411471.5.peg.5431 and 411471.5.peg.5432 and 411471.5.peg.5433 and 411471.5.peg.5434).
- ATP [cytosol] + Glycylphenylalanine [extracellular space] + H2O [cytosol] => ADP [cytosol] + Glycylphenylalanine [cytosol] + H+ [cytosol] + phosphate [cytosol]. Glycyl-L-phenylalanine transport via ABC system, encoded by (411471.5.peg.2006 and 411471.5.peg.2007 and 411471.5.peg.2008 and 411471.5.peg.2009) or (411471.5.peg.5431 and 411471.5.peg.5432 and 411471.5.peg.5433 and 411471.5.peg.5434).
- ATP [cytosol] + Glycylproline [extracellular space] + H2O [cytosol] => ADP [cytosol] + Glycylproline [cytosol] + H+ [cytosol] + phosphate [cytosol]. Glycyl-L-proline transport via ABC system, encoded by (411471.5.peg.2006 and 411471.5.peg.2007 and 411471.5.peg.2008 and 411471.5.peg.2009) or (411471.5.peg.5431 and 411471.5.peg.5432 and 411471.5.peg.5433 and 411471.5.peg.5434).
- ATP [cytosol] + Glycyl-L-tyrosine [extracellular space] + H2O [cytosol] => ADP [cytosol] + Glycyl-L-tyrosine [cytosol] + H+ [cytosol] + phosphate [cytosol]. Glycyl-L-tyrosine transport via ABC system, encoded by (411471.5.peg.2006 and 411471.5.peg.2007 and 411471.5.peg.2008 and 411471.5.peg.2009) or (411471.5.peg.5431 and 411471.5.peg.5432 and 411471.5.peg.5433 and 411471.5.peg.5434).
- Glycine [extracellular space] + Sodium [extracellular space] <=> Glycine [cytosol] + Sodium [cytosol]. glycine reversible transport via sodium symport, encoded by 411471.5.peg.2249 or 411471.5.peg.2986.
- H2O [extracellular space] <=> H2O [cytosol]. H2O Transport via Diffusion, no gene assigned.
- Hexadecanoate (n-C16:0) [extracellular space] <=> Hexadecanoate (n-C16:0) [cytosol]. Fatty Acid Transport via Diffusion, no gene assigned.
- ATP [cytosol] + H2O [cytosol] + Hg2+ [cytosol] => ADP [cytosol] + H+ [cytosol] + Hg2+ [extracellular space] + phosphate [cytosol]. Mercury (Hg+2) ABC transporter, encoded by 411471.5.peg.1680 or 411471.5.peg.1942 or 411471.5.peg.4737 or 411471.5.peg.5230.
- H+ [extracellular space] + L-histidine [extracellular space] <=> H+ [cytosol] + L-histidine [cytosol]. L-histidine reversible transport via proton symport, no gene assigned.
- Hypoxanthine [extracellular space] <=> Hypoxanthine [cytosol]. Hypoxanthine Transport, encoded by 411471.5.peg.2486 or 411471.5.peg.3222.
- ATP [cytosol] + H2O [cytosol] + L-isoleucine [extracellular space] => ADP [cytosol] + H+ [cytosol] + L-isoleucine [cytosol] + phosphate [cytosol]. L-isoleucine transport via ABC system, encoded by (411471.5.peg.3752 and 411471.5.peg.3753 and 411471.5.peg.3754 and 411471.5.peg.3755) or (411471.5.peg.676 and 411471.5.peg.677 and 411471.5.peg.678 and 411471.5.peg.679).
- H+ [extracellular space] + L-isoleucine [extracellular space] <=> H+ [cytosol] + L-isoleucine [cytosol]. L-isoleucine reversible transport via proton symport, encoded by 411471.5.peg.2238 or 411471.5.peg.2306 or 411471.5.peg.2975 or 411471.5.peg.3041.
- H+ [extracellular space] + potassium [cytosol] <=> H+ [cytosol] + potassium [extracellular space]. potassium proton antiporter, encoded by (411471.5.peg.2035 and 411471.5.peg.2036) or (411471.5.peg.3937 and 411471.5.peg.3938) or (411471.5.peg.488 and 411471.5.peg.489) or (411471.5.peg.4982 and 411471.5.peg.4983) or (411471.5.peg.5404 and 411471.5.peg.5405) or (411471.5.peg.869 and 411471.5.peg.870).
- ATP [cytosol] + H2O [cytosol] + Lactose [extracellular space] => ADP [cytosol] + H+ [cytosol] + Lactose [cytosol] + phosphate [cytosol]. lactose transport via ABC system (import), no gene assigned.
- ATP [cytosol] + H2O [cytosol] + L-leucine [extracellular space] => ADP [cytosol] + H+ [cytosol] + L-leucine [cytosol] + phosphate [cytosol]. L-leucine transport via ABC system, encoded by (411471.5.peg.3752 and 411471.5.peg.3753 and 411471.5.peg.3754 and 411471.5.peg.3755) or (411471.5.peg.676 and 411471.5.peg.677 and 411471.5.peg.678 and 411471.5.peg.679).
- H+ [extracellular space] + L-leucine [extracellular space] <=> H+ [cytosol] + L-leucine [cytosol]. L-leucine reversible transport via proton symport, encoded by 411471.5.peg.2238 or 411471.5.peg.2306 or 411471.5.peg.2975 or 411471.5.peg.3041.
- H+ [extracellular space] + L-lysinium(1+) [extracellular space] <=> H+ [cytosol] + L-lysinium(1+) [cytosol]. L-lysine reversible transport via proton symport, no gene assigned.
- H+ [extracellular space] + (S)-lactate [extracellular space] <=> H+ [cytosol] + (S)-lactate [cytosol]. L-Lactate Reversible Transport via Proton Symport, no gene assigned.
- ATP [cytosol] + H2O [cytosol] + Maltohexaose [extracellular space] => ADP [cytosol] + H+ [cytosol] + Maltohexaose [cytosol] + phosphate [cytosol]. maltohexaose transport via ABC system, encoded by 411471.5.peg.1838 or (411471.5.peg.1933 and 411471.5.peg.1934 and 411471.5.peg.1935) or 411471.5.peg.2312 or (411471.5.peg.2344 and 411471.5.peg.2346) or 411471.5.peg.3047 or (411471.5.peg.3079 and 411471.5.peg.3081) or 411471.5.peg.4822 or (411471.5.peg.5237 and 411471.5.peg.5238 and 411471.5.peg.5239).
- ATP [cytosol] + H2O [cytosol] + maltotriose [extracellular space] => ADP [cytosol] + H+ [cytosol] + maltotriose [cytosol] + phosphate [cytosol]. Maltotriose transport via ABC system (EC 3.6.3), encoded by 411471.5.peg.1838 or (411471.5.peg.1933 and 411471.5.peg.1934 and 411471.5.peg.1935) or 411471.5.peg.2312 or (411471.5.peg.2344 and 411471.5.peg.2346) or 411471.5.peg.3047 or (411471.5.peg.3079 and 411471.5.peg.3081) or 411471.5.peg.4822 or (411471.5.peg.5237 and 411471.5.peg.5238 and 411471.5.peg.5239).
- ATP [cytosol] + H2O [cytosol] + Maltose [extracellular space] => ADP [cytosol] + H+ [cytosol] + Maltose [cytosol] + phosphate [cytosol]. maltose transport via ABC system (EC 3.6.3.19), encoded by (411471.5.peg.1131 and 411471.5.peg.1132) or (411471.5.peg.1131 and 411471.5.peg.1132 and 411471.5.peg.5085 and 411471.5.peg.5854 and 411471.5.peg.961) or (411471.5.peg.1131 and 411471.5.peg.5854 and 411471.5.peg.5855 and 411471.5.peg.961) or 411471.5.peg.1305 or 411471.5.peg.1838 or (411471.5.peg.1933 and 411471.5.peg.1934 and 411471.5.peg.1935) or (411471.5.peg.1933 and 411471.5.peg.1934 and 411471.5.peg.2344 and 411471.5.peg.2346 and 411471.5.peg.5238 and 411471.5.peg.5239) or (411471.5.peg.1933 and 411471.5.peg.1934 and 411471.5.peg.3079 and 411471.5.peg.3081 and 411471.5.peg.5237 and 411471.5.peg.5238 and 411471.5.peg.5239) or (411471.5.peg.1935 and 411471.5.peg.5237 and 411471.5.peg.5238 and 411471.5.peg.5239) or 411471.5.peg.2312 or 411471.5.peg.2344 or 411471.5.peg.3047 or 411471.5.peg.3079 or 411471.5.peg.4378 or 411471.5.peg.4822 or (411471.5.peg.5085 and 411471.5.peg.5854) or (411471.5.peg.5854 and 411471.5.peg.5855).
- Maltose [extracellular space] + Phosphoenolpyruvate [cytosol] => Maltose 6-phosphate [cytosol] + pyruvate [cytosol]. maltose transport via PEP:Pyr PTS, encoded by (411471.5.peg.1688 and 411471.5.peg.1689 and 411471.5.peg.2092) or (411471.5.peg.1688 and 411471.5.peg.1689 and 411471.5.peg.2092 and 411471.5.peg.358 and 411471.5.peg.4070 and 411471.5.peg.4745 and 411471.5.peg.4746 and 411471.5.peg.5348) or (411471.5.peg.1688 and 411471.5.peg.1689 and 411471.5.peg.5348) or (411471.5.peg.4745 and 411471.5.peg.4746 and 411471.5.peg.5348).
- ATP [cytosol] + H2O [cytosol] + mannotriose (beta-1,4) [extracellular space] => ADP [cytosol] + H+ [cytosol] + mannotriose (beta-1,4) [cytosol] + phosphate [cytosol]. mannotriose transport via ABC transporter, no gene assigned.
- ATP [cytosol] + H2O [cytosol] + D-Mannose [extracellular space] => ADP [cytosol] + H+ [cytosol] + D-Mannose [cytosol] + phosphate [cytosol]. mannose transport via ABC transporter, no gene assigned.
- H+ [extracellular space] + Melibiose [extracellular space] <=> H+ [cytosol] + Melibiose [cytosol]. Melibiose transport in via symport, reversible, encoded by 411471.5.peg.2275 or 411471.5.peg.3011 or 411471.5.peg.3572 or 411471.5.peg.858.
- ATP [cytosol] + H2O [cytosol] + L-methionyl-L-alanine [extracellular space] => ADP [cytosol] + H+ [cytosol] + L-methionyl-L-alanine [cytosol] + phosphate [cytosol]. L-methionyl-L-alanine transport via ABC system, encoded by (411471.5.peg.2006 and 411471.5.peg.2007 and 411471.5.peg.2008 and 411471.5.peg.2009) or (411471.5.peg.5431 and 411471.5.peg.5432 and 411471.5.peg.5433 and 411471.5.peg.5434).
- ATP [cytosol] + H2O [cytosol] + D-Methionine [extracellular space] => ADP [cytosol] + H+ [cytosol] + D-Methionine [cytosol] + phosphate [cytosol]. D-methionine transport via ABC system, encoded by (411471.5.peg.1532 and 411471.5.peg.1534) or (411471.5.peg.1532 and 411471.5.peg.1534 and 411471.5.peg.3756 and 411471.5.peg.4585 and 411471.5.peg.4587 and 411471.5.peg.675).
- ATP [cytosol] + H2O [cytosol] + L-Methionine Sulfoxide [extracellular space] => ADP [cytosol] + H+ [cytosol] + L-Methionine Sulfoxide [cytosol] + phosphate [cytosol]. L-methionine S-oxide transport via ABC system, encoded by (411471.5.peg.1532 and 411471.5.peg.1534) or (411471.5.peg.1532 and 411471.5.peg.1534 and 411471.5.peg.3756 and 411471.5.peg.4585 and 411471.5.peg.4587 and 411471.5.peg.675).
- ATP [cytosol] + H2O [cytosol] + L-methionine-R-sulfoxide [extracellular space] => ADP [cytosol] + H+ [cytosol] + L-methionine-R-sulfoxide [cytosol] + phosphate [cytosol]. L-methionine R-oxide transport via ABC system, encoded by (411471.5.peg.1532 and 411471.5.peg.1534) or (411471.5.peg.1532 and 411471.5.peg.1534 and 411471.5.peg.3756 and 411471.5.peg.4585 and 411471.5.peg.4587 and 411471.5.peg.675).
- ATP [cytosol] + H2O [cytosol] + L-methionine [extracellular space] => ADP [cytosol] + H+ [cytosol] + L-methionine [cytosol] + phosphate [cytosol]. L-methionine transport via ABC system, encoded by (411471.5.peg.1532 and 411471.5.peg.1534) or (411471.5.peg.1532 and 411471.5.peg.1534 and 411471.5.peg.3756 and 411471.5.peg.4585 and 411471.5.peg.4587 and 411471.5.peg.675).
- ATP [cytosol] + H2O [cytosol] + Mn2+ [extracellular space] => ADP [cytosol] + H+ [cytosol] + Mn2+ [cytosol] + phosphate [cytosol]. manganese transport via ABC system (EC 3.6.3.35), no gene assigned.
- H+ [cytosol] + Nicotinate [cytosol] <=> H+ [extracellular space] + Nicotinate [extracellular space]. Nicotinic acid transport by proton symport reversible, no gene assigned.
- H+ [extracellular space] + Sodium [cytosol] <=> H+ [cytosol] + Sodium [extracellular space]. Sodium Proton Antiporter (H:Na Is 1:1), encoded by 411471.5.peg.3913 or 411471.5.peg.3913 or 411471.5.peg.518 or 411471.5.peg.518.
- Ammonium [extracellular space] <=> Ammonium [cytosol]. Transport of Ammonium ion, encoded by 411471.5.peg.1926 or 411471.5.peg.5191.
- NMN [extracellular space] => NMN [cytosol]. NMN permease, encoded by 411471.5.peg.1701 or 411471.5.peg.4758.
- ATP [cytosol] + H2O [cytosol] + Nitrate [extracellular space] => ADP [cytosol] + H+ [cytosol] + Nitrate [cytosol] + phosphate [cytosol]. nitrate transport via ABC system, encoded by 411471.5.peg.367 or 411471.5.peg.4060.
- O2 [extracellular space] <=> O2 [cytosol]. O2 Transport (Diffusion), no gene assigned.
- octadecanoate (n-C18:0) [extracellular space] <=> octadecanoate (n-C18:0) [cytosol]. Fatty Acid Transport via Diffusion, no gene assigned.
- ATP [cytosol] + H2O [cytosol] + Lead [cytosol] => ADP [cytosol] + H+ [cytosol] + Lead [extracellular space] + phosphate [cytosol]. Lead (Pb+2) ABC transporter, encoded by 411471.5.peg.1680 or 411471.5.peg.1942 or 411471.5.peg.4737 or 411471.5.peg.5230.
- H+ [extracellular space] + L-phenylalanine [extracellular space] <=> H+ [cytosol] + L-phenylalanine [cytosol]. L-phenylalanine reversible transport via proton symport, no gene assigned.
- ATP [cytosol] + H2O [cytosol] + phosphate [extracellular space] => ADP [cytosol] + H+ [cytosol] + 2 phosphate [cytosol]. phosphate transport via ABC system (EC 3.6.3.27), encoded by (411471.5.peg.100 and 411471.5.peg.101 and 411471.5.peg.98 and 411471.5.peg.99) or (411471.5.peg.5675 and 411471.5.peg.5676 and 411471.5.peg.5677 and 411471.5.peg.5678).
- 3 Sodium [extracellular space] + phosphate [extracellular space] => 3 Sodium [cytosol] + phosphate [cytosol]. PIt7ir, encoded by 411471.5.peg.102 or 411471.5.peg.5674.
- Sodium [extracellular space] + (R)-Pantothenate [extracellular space] => Sodium [cytosol] + (R)-Pantothenate [cytosol]. Pantothenate sodium symporter, no gene assigned.
- Sodium [extracellular space] + L-proline [extracellular space] <=> Sodium [cytosol] + L-proline [cytosol]. proline transporter, encoded by 411471.5.peg.2166 or 411471.5.peg.5206.
- ATP [cytosol] + H2O [cytosol] + Putrescine [extracellular space] => ADP [cytosol] + H+ [cytosol] + phosphate [cytosol] + Putrescine [cytosol]. Putrescine-ABC transport (EC 3.6.3.31), encoded by (411471.5.peg.1246 and 411471.5.peg.1247 and 411471.5.peg.1248 and 411471.5.peg.1249) or (411471.5.peg.4319 and 411471.5.peg.4320 and 411471.5.peg.4321 and 411471.5.peg.4322).
- Pyridoxal [extracellular space] <=> Pyridoxal [cytosol]. Transport of Pyridoxal, no gene assigned.
- ATP [cytosol] + H2O [cytosol] + Raffinose [extracellular space] => ADP [cytosol] + H+ [cytosol] + phosphate [cytosol] + Raffinose [cytosol]. raffinose transport via ABC system (import), no gene assigned.
- H+ [extracellular space] + Riboflavin [extracellular space] <=> H+ [cytosol] + Riboflavin [cytosol]. riboflavin transport in via proton symport reversible, encoded by 411471.5.peg.3833 or 411471.5.peg.596.
- H+ [extracellular space] + L-Rhamnose [extracellular space] <=> H+ [cytosol] + L-Rhamnose [cytosol]. L-rhamnose transport via proton symport, no gene assigned.
- Phosphoenolpyruvate [cytosol] + Salicin [extracellular space] => pyruvate [cytosol] + Salicin 6-phosphate [cytosol]. salicin transport via PEP:Pyr PTS, encoded by 411471.5.peg.1692 or 411471.5.peg.1692 or 411471.5.peg.1692 or 411471.5.peg.2187 or 411471.5.peg.2187 or 411471.5.peg.2187 or 411471.5.peg.238 or 411471.5.peg.238 or 411471.5.peg.238 or 411471.5.peg.4749 or 411471.5.peg.4749 or 411471.5.peg.4749 or 411471.5.peg.5127 or 411471.5.peg.5127 or 411471.5.peg.5127 or 411471.5.peg.5536 or 411471.5.peg.5536 or 411471.5.peg.5536.
- H+ [extracellular space] + L-serine [extracellular space] <=> H+ [cytosol] + L-serine [cytosol]. L-serine reversible transport via proton symport, no gene assigned.
- H+ [extracellular space] + sulfate [extracellular space] <=> H+ [cytosol] + sulfate [cytosol]. sulfate transport in via proton symport, no gene assigned.
- ATP [cytosol] + H2O [cytosol] + Spermidine [extracellular space] => ADP [cytosol] + H+ [cytosol] + phosphate [cytosol] + Spermidine [cytosol]. spermidine transport via ABC system (EC 3.6.3.31), encoded by (411471.5.peg.1246 and 411471.5.peg.1247 and 411471.5.peg.1248 and 411471.5.peg.1249) or (411471.5.peg.4319 and 411471.5.peg.4320 and 411471.5.peg.4321 and 411471.5.peg.4322).
- ATP [cytosol] + H2O [cytosol] + Stachyose [extracellular space] => ADP [cytosol] + H+ [cytosol] + phosphate [cytosol] + Stachyose [cytosol]. stachyose transport via ABC system (import), no gene assigned.
- H+ [extracellular space] + Succinate [extracellular space] <=> H+ [cytosol] + Succinate [cytosol]. succinate transport via proton symport, no gene assigned.
- Phosphoenolpyruvate [cytosol] + Sucrose [extracellular space] => pyruvate [cytosol] + Sucrose 6-phosphate [cytosol]. sucrose transport via PEP:Pyr PTS, encoded by 411471.5.peg.1393 or 411471.5.peg.1393 or 411471.5.peg.2078 or 411471.5.peg.2078 or (411471.5.peg.2116 and 411471.5.peg.5362) or 411471.5.peg.4446 or 411471.5.peg.4446 or 411471.5.peg.5323 or 411471.5.peg.5323.
- ATP [cytosol] + H2O [cytosol] + Taurine [extracellular space] => ADP [cytosol] + H+ [cytosol] + phosphate [cytosol] + Taurine [cytosol]. taurine transport via ABC system (EC 3.6.3.36), encoded by 411471.5.peg.367 or 411471.5.peg.4060.
- Sodium [extracellular space] + Thymidine [extracellular space] => Sodium [cytosol] + Thymidine [cytosol]. Thymidine Transport in via Sodium Symport, no gene assigned.
- H+ [extracellular space] + L-threonine [extracellular space] <=> H+ [cytosol] + L-threonine [cytosol]. L-threonine reversible transport via proton symport, no gene assigned.
- ATP [cytosol] + H2O [cytosol] + Trehalose [extracellular space] => ADP [cytosol] + H+ [cytosol] + phosphate [cytosol] + Trehalose [cytosol]. trehalose  transport via ABC system, no gene assigned.
- H+ [extracellular space] + L-tryptophan [extracellular space] <=> H+ [cytosol] + L-tryptophan [cytosol]. L-tryptophan reversible transport via proton symport, no gene assigned.
- tetradecanoate (n-C14:0) [extracellular space] <=> tetradecanoate (n-C14:0) [cytosol]. Tetradecanoate (Transport), no gene assigned.
- H+ [extracellular space] + L-tyrosine [extracellular space] <=> H+ [cytosol] + L-tyrosine [cytosol]. L-tyrosine reversible transport via proton symport, no gene assigned.
- H+ [extracellular space] + uracil [extracellular space] <=> H+ [cytosol] + uracil [cytosol]. uracil transport in via proton symport reversible, encoded by 411471.5.peg.1675 or 411471.5.peg.4732.
- Urea [extracellular space] <=> Urea [cytosol]. Urea Transport via Facilitate Diffusion, no gene assigned.
- ATP [cytosol] + H2O [cytosol] + L-valine [extracellular space] => ADP [cytosol] + H+ [cytosol] + phosphate [cytosol] + L-valine [cytosol]. L-valine transport via ABC system, encoded by (411471.5.peg.3752 and 411471.5.peg.3753 and 411471.5.peg.3754 and 411471.5.peg.3755) or (411471.5.peg.676 and 411471.5.peg.677 and 411471.5.peg.678 and 411471.5.peg.679).
- H+ [extracellular space] + L-valine [extracellular space] <=> H+ [cytosol] + L-valine [cytosol]. L-valine reversible transport via proton symport, encoded by 411471.5.peg.2238 or 411471.5.peg.2306 or 411471.5.peg.2975 or 411471.5.peg.3041.
- ATP [cytosol] + H2O [cytosol] + Zinc [extracellular space] => ADP [cytosol] + H+ [cytosol] + phosphate [cytosol] + Zinc [cytosol]. zinc transport via ABC system (EC 3.6.3.5), encoded by (411471.5.peg.2162 and 411471.5.peg.2163 and 411471.5.peg.2164) or (411471.5.peg.5107 and 411471.5.peg.5108 and 411471.5.peg.5109).
- Chloride [extracellular space] <=> Chloride [cytosol]. Major Facilitator(MFS) TCDB:2.A.1.14.6, no gene assigned.
- ATP [cytosol] + Cu2+ [extracellular space] + H2O [cytosol] => ADP [cytosol] + Cu2+ [cytosol] + H+ [cytosol] + phosphate [cytosol]. Copper transport via ABC system (EC 3.6.3.4), encoded by 411471.5.peg.1680 or 411471.5.peg.1942 or 411471.5.peg.4737 or 411471.5.peg.5230.
- ATP [cytosol] + Cu2+ [cytosol] + H2O [cytosol] => ADP [cytosol] + Cu2+ [extracellular space] + H+ [cytosol] + phosphate [cytosol]. Copper export via ATPase (EC 3.6.3, 3.6.3.4), encoded by 411471.5.peg.1680 or 411471.5.peg.1942 or 411471.5.peg.4737 or 411471.5.peg.5230.
- ATP [cytosol] + H2O [cytosol] + magnesium [extracellular space] => ADP [cytosol] + H+ [cytosol] + magnesium [cytosol] + phosphate [cytosol]. magnesium transport via ABC system (EC 3.6.3.2), no gene assigned.
- magnesium [cytosol] <=> magnesium [extracellular space]. magnesium transport in/out via permease (no H+), encoded by 411471.5.peg.1524 or 411471.5.peg.4577.
- ATP [cytosol] + H2O [cytosol] + D-ribose [cytosol] => ADP [cytosol] + H+ [cytosol] + phosphate [cytosol] + D-ribose [extracellular space]. D-ribose transport out via ABC system, encoded by 411471.5.peg.1041 or 411471.5.peg.2103 or (411471.5.peg.2125 and 411471.5.peg.2126 and 411471.5.peg.2127) or 411471.5.peg.4214 or (411471.5.peg.5312 and 411471.5.peg.5313 and 411471.5.peg.5314) or 411471.5.peg.5337.
- ATP [cytosol] + H2O [cytosol] + D-ribose [extracellular space] => ADP [cytosol] + H+ [cytosol] + phosphate [cytosol] + D-ribose [cytosol]. D-ribose transport via ABC system (EC 3.6.3.17), encoded by 411471.5.peg.1041 or 411471.5.peg.2103 or (411471.5.peg.2125 and 411471.5.peg.2126 and 411471.5.peg.2127) or 411471.5.peg.4214 or (411471.5.peg.5312 and 411471.5.peg.5313 and 411471.5.peg.5314) or 411471.5.peg.5337.